The Consensus Genome-Scale Metabolic Model of Yeast (hongzhonglu/digital_cell_course): Beta-alanine metabolism
Organism: Saccharomyces cerevisiae S288C
4 reactions and 3 genes.

reaction | equation | compartment | EC | gene rule | PMID
aldehyde dehydrogenase (3-aminopropanal, NAD) | 3-aminopropanal + H2O + NAD -> beta-alanine + 2 H+ + NADH | cytoplasm | 1.2.1.3 | HFD1 or ALD3 or ALD2 | 12586697
beta-alanine:2-oxoglutarate aminotransferase | 2-oxoglutarate + beta-alanine <-> L-glutamate + 3-oxopropanoate | cytoplasm | 2.6.1.19, 2.6.1.55 | - | -
3-Oxopropanoate:NAD+ oxidoreductase (decarboxylating, CoA-acetylating) | CoA + NAD + 3-oxopropanoate -> acetyl-CoA + CO2 + NADH | cytoplasm | 1.2.1.-, 1.2.1.18, 1.2.1.27 | - | -
3-Oxopropanoate:NADP+ oxidoreductase (decarboxylating, CoA-acetylating) | CoA + NADP(+) + 3-oxopropanoate -> acetyl-CoA + CO2 + NADPH | cytoplasm | 1.2.1.-, 1.2.1.18 | - | -

Genes: HFD1, ALD3, ALD2